One subsystem of 1343064.4 (emmamglass/PATHGENN), a genome-scale metabolic model of Staphylococcus aureus subsp. aureus ST772-MRSA-V: 22 reactions and 20 genes.
The model file names no subsystems; reactions are grouped by the subsystem or pathway that their identifiers have in BiGG, VMH, KEGG or MetaCyc, so a group may be only a fragment of its pathway.
The model names genes by KEGG entries, such as cyn:Cyan7425_3207. These are probably homologs, not this organism's own genes.

1. RXN-2562, EC 2.1.1.95
   delta-Tocopherol + S-Adenosyl-L-methionine → S-Adenosyl-homocysteine + beta-Tocopherol + H+  (cytosol)
   Genes: cyn:Cyan7425_3207

2. R05614, EC 2.1.1.64
   2-Octaprenyl-3-methyl-5-hydroxy-6-methoxy-1,4-benzoquinone + S-Adenosyl-L-methionine ⇌ Ubiquinone-8 + S-Adenosyl-homocysteine + 3 H+  (cytosol)
   Genes: span:AWL63_07680

3. S-Adenosyl-L-Methionine:3-(All-Trans-Octaprenyl)Benzene-1,2-Diol 2-O-Methyltransferase, EC 2.1.1.222
   2-Octaprenyl-6-hydroxyphenol + S-Adenosyl-L-methionine ⇌ 2-Octaprenyl-6-methoxyphenol + S-Adenosyl-homocysteine + H+  (cytosol)
   Genes: span:AWL63_07680

4. S-Adenosyl-L-Methionine:3-Polyprenylcatechol 1-O-Methyltransferase;, EC 2.1.1.-, 2.1.1.222
   3-Polyprenylcatechol + S-Adenosyl-L-methionine ⇌ 2-Polyprenyl-6-methoxyphenol + S-Adenosyl-homocysteine + H+  (cytosol)
   Genes: span:AWL63_07680

5. R08781, EC 2.1.1.114, 2.1.1.64
   2-Polyprenyl-3-methyl-5-hydroxy-6-methoxy-1,4-benzoquinone + S-Adenosyl-L-methionine ⇌ S-Adenosyl-homocysteine + Q  (cytosol)
   Genes: span:AWL63_07680

6. R08774, EC 2.1.1.201
   2-Polyprenyl-6-methoxy-1,4-benzoquinone + S-Adenosyl-L-methionine ⇌ 2-Polyprenyl-3-methyl-6-methoxy-1,4-benzoquinone + S-Adenosyl-homocysteine + H+  (cytosol)
   Genes: sau:SA1303

7. S-Adenosyl-L-Methione:Demethylmenaquinone Methyltransferase, EC 2.1.1.163
   S-Adenosyl-L-methionine + 2dmmq7 ⇌ S-Adenosyl-homocysteine + H+ + mql7  (cytosol)
   Genes: sau:SA1303

8. S-adenosyl-L-methione:demethylmenaquinol methyltransferase, EC 2.1.1.163
   Demethylmenaquinol + S-Adenosyl-L-methionine ⇌ S-Adenosyl-homocysteine + H+ + Menaquinol  (cytosol)
   Genes: sau:SA1303

9. Nadh:Menaquinone Oxidoreductase, EC 1.6.5.2
   mql7 + NADH + H+ ⇌ Menaquinol + NAD  (cytosol)
   Genes: swa:A284_10550 or pdh:B9T62_06150 or bmyo:BG05_2706 or mii:BTJ40_11310

10. S-adenosyl-L-methionine:gamma-tocopherol 5-O-methyltransferase, EC 2.1.1.95
   gamma-Tocopherol + S-Adenosyl-L-methionine → Vitamin E + S-Adenosyl-homocysteine + H+  (cytosol)
   Genes: cyn:Cyan7425_3207

11. 4-Hydroxybenzoyl-CoA hydrolase, EC 3.1.2.23
   4-Hydroxybenzoyl-CoA + H2O → 4-Hydroxybenzoate + CoA + H+  (cytosol)
   Genes: ppud:DW66_4438

12. Tyrosine Transaminase, EC 2.6.1.1, 2.6.1.5, 2.6.1.57
   L-Tyrosine + 2-Oxoglutarate ⇌ p-hydroxyphenylpyruvate + L-Glutamate  (cytosol)
   Genes: saun:SAKOR_02680 or mdv:C5Q96_00430 or sau:SA0679 or tphg:FUT81_09625

13. Menf, EC 5.4.4.2, 5.4.99.6
   Chorismate ⇌ Isochorismate  (cytosol)
   Genes: sau:SA0895

14. Sephchc Synthase, EC 2.2.1.9
   2-Oxoglutarate + Isochorismate + H+ → 2-Succinyl-5-enolpyruvyl-6-hydroxy-3-cyclohexene-1-carboxylate + CO2  (cytosol)
   Genes: sau:SA0896

15. 5-Enolpyruvoyl-6-Hydroxy-2-Succinylcyclohex-3-Ene-1-Carboxylate Pyruvate-Lyase [(1R,6R)-6-Hydroxy-2-Succinylcyclohexa-2,4-Diene-1-Carboxylate-Forming], EC 4.2.99.20
   2-Succinyl-5-enolpyruvyl-6-hydroxy-3-cyclohexene-1-carboxylate → Pyruvate + SHCHC  (cytosol)
   Genes: sau:SA0897

16. (1R,6R)-6-hydroxy-2-succinylcyclohexa-2,4-diene-1-carboxylate hydrolyase (2-succinylbenzoate-forming), EC 4.2.1.113
   SHCHC → Succinylbenzoate + H2O  (cytosol)
   Genes: sac:SACOL1843

17. O-Succinylbenzoate:CoA ligase (AMP-forming), EC 6.2.1.26
   Succinylbenzoate + ATP + CoA → Succinylbenzoyl-CoA + PPi + AMP + H+  (cytosol)
   Genes: sau:SA1615

18. Naphthoate Synthase, EC 4.1.3.36
   Succinylbenzoyl-CoA + H+ ⇌ H2O + 1,4-Dihydroxy-2-naphthoyl-CoA  (cytosol)
   Genes: sau:SA0898

19. 1,4-dihydroxy-2-naphthoyl-CoA hydrolase, EC 3.1.2.28
   1,4-Dihydroxy-2-naphthoyl-CoA + H2O → 1-4-Dihydroxy-2-naphthoate + CoA + H+  (cytosol)
   Genes: sdp:NCTC12225_02125

20. rxn04673, EC 2.5.1.-
   Phytyl diphosphate + 1-4-Dihydroxy-2-naphthoate → Demethylphylloquinone + CO2 + PPi + 2 H+  (cytosol)
   Genes: sau:SA0894

21. rxn04674, EC 2.1.1.163
   S-Adenosyl-L-methionine + Demethylphylloquinone → Vitamin K1 + S-Adenosyl-homocysteine + H+  (cytosol)
   Genes: sau:SA1303

22. rxn03397_c, EC 2.1.1.201
   2-Octaprenyl-6-methoxy-1,4-benzoquinone + S-Adenosyl-L-methionine → 2-Octaprenyl-3-methyl-6-methoxy-1,4-benzoquinone + S-Adenosyl-homocysteine + H+  (cytosol)
   Genes: sau:SA1303

Genes: sau:SA0896, swa:A284_10550, pdh:B9T62_06150, bmyo:BG05_2706, mii:BTJ40_11310, cyn:Cyan7425_3207, ppud:DW66_4438, sdp:NCTC12225_02125, sau:SA0898, saun:SAKOR_02680, mdv:C5Q96_00430, sau:SA0679, tphg:FUT81_09625, sac:SACOL1843, sau:SA0897, sau:SA0895, sau:SA1615, span:AWL63_07680, sau:SA0894, sau:SA1303

Subsystem: Ubiquinone and other terpenoid-quinone biosynthesis